One subsystem of 1496.3074.PATRIC.KEGGprot.bhi (csbl/cdifficile_diet_interactions), a genome-scale metabolic model of an organism or community that the file does not name: 8 reactions and 8 genes.
The model file names no subsystems; reactions are grouped by the subsystem or pathway that their identifiers have in BiGG, VMH, KEGG or MetaCyc, so a group may be only a fragment of its pathway.
Gene identifiers with a prefix, such as cdf:CD630_08900, appear to be sequence matches in KEGG and can belong to other species.

1. S-adenosylmethioninamine:cadaverine 3-aminopropyltransferase, EC 2.5.1.16
   Cadaverine + S-Adenosylmethioninamine ⇌ Aminopropylcadaverine + H+ + 5-Methylthioadenosine  (cytosol)
   Genes: cdf:CD630_08900

2. (5-Glutamyl)-peptide:amino-acid 5-glutamyltransferase, EC 2.3.2.2
   R-S-Glutathione + H2O ⇌ R-S-Cysteinylglycine + L-Glutamate  (cytosol)
   Genes: cdf:CD630_15340

3. Glutathione Gamma-Glutamylaminopeptidase, EC 2.3.2.2, 3.4.19.13
   H2O + GSH ⇌ L-Glutamate + Cys-Gly  (cytosol)
   Genes: cdf:CD630_15340

4. L-cysteinylglycine dipeptidase, EC 3.4.11.1, 3.4.11.2, 3.4.11.23
   Cys-Gly + H2O ⇌ L-Cysteine + Glycine  (cytosol)
   Genes: fla:SY85_08705 or cdc:CD196_1162 or ise:JBKA6_1364 or cdf:CD630_07080

5. Cytosol Aminopeptidase, EC 3.4.11.1, 3.4.11.2, 3.4.11.23
   R-S-Cysteinylglycine + H2O ⇌ R-S-Alanine + Glycine  (cytosol)
   Genes: fla:SY85_08705 or cdc:CD196_1162 or ise:JBKA6_1364 or cdf:CD630_07080

6. Glutathione:L-Amino-Acid 5-Glutamyltransferase, EC 2.3.2.2
   L-Amino acid + GSH ⇌ (5-L-Glutamyl)-L-amino acid + Cys-Gly  (cytosol)
   Genes: cdf:CD630_15340

7. Glutathione Reductase (Nadph), EC 1.6.4.2, 1.8.1.7
   Oxidized glutathione + NADPH + H+ ⇌ 2 GSH + NADP  (cytosol)
   Genes: llm:llmg_2331

8. GLUTATHIONE PEROXIDASE 6, EC 1.11.1.9
   H2O2 + 2 GSH → 2 H2O + Oxidized glutathione  (cytosol)
   Genes: hyh:D3Y59_01250

Genes: fla:SY85_08705, cdc:CD196_1162, ise:JBKA6_1364, cdf:CD630_07080, llm:llmg_2331, hyh:D3Y59_01250, cdf:CD630_08900, cdf:CD630_15340

Subsystem: Glutathione metabolism